Glycerolipid metabolism in Caldicellulosiruptor lactoaceticus 6A
Subsystem of Path2Models BMID000000141903, a genome-scale metabolic model of Caldicellulosiruptor lactoaceticus 6A. It holds 8 reactions and 15 genes.
The model assigns no subsystems; reactions are grouped by the KEGG pathway of their KEGG reaction, so a group may be only a fragment of its pathway. Arrows are two-way because the pipeline did not curate directions.

1. ATP:(R)-glycerate 3-phosphotransferase, EC 2.7.1.31
   H(+) + 3-phospho-D-glycerate + ADP <-> D-glycerate + ATP  (intracellular)
   Genes: Calla_1862 or MetaCyc_GHP3_1902_MONOMER

2. UDPglucose:1,2-diacylglycerol 3-D-glucosyltransferase, EC 2.4.1.157
   H(+) + UDP + 3-D-Glucosyl-1,2-diacylglycerol <-> UDP-D-glucose(2-) + 1,2-diacyl-sn-glycerol  (intracellular)
   Genes: Calla_1454

3. ATP:1,2-diacylglycerol 3-phosphotransferase, EC 2.7.1.107
   H(+) + a 1,2-diacylglycerol-3-phosphate + ADP <-> ATP + 1,2-diacyl-sn-glycerol  (intracellular)
   Genes: Calla_0663 or MetaCyc_GHP3_675_MONOMER

4. 1,2-diacyl-sn-glycerol 3-phosphate phosphohydrolase, EC 3.1.3.4, 3.1.3.81
   1,2-diacyl-sn-glycerol + phosphate <-> a 1,2-diacylglycerol-3-phosphate + H2O  (intracellular)
   Genes: Calla_0663

5. acyl-CoA:1-acyl-sn-glycerol-3-phosphate 2-O-acyltransferase, EC 2.3.1.51
   a 1,2-diacylglycerol-3-phosphate + CoA <-> 1-acyl-sn-glycerol 3-phosphate + acyl-CoA  (intracellular)
   Genes: Calla_0714 or MetaCyc_GHP3_726_MONOMER

6. acyl-CoA:sn-glycerol-3-phosphate 1-O-acyltransferase, EC 2.3.1.15
   CoA + 1-acyl-sn-glycerol 3-phosphate <-> acyl-CoA + sn-glycerol 3-phosphate(2-)  (intracellular)
   Genes: Calla_0394 or Calla_0565 or MetaCyc_GHP3_399_MONOMER or MetaCyc_GHP3_2229_MONOMER

7. UDPgalactose:1,2-diacylglycerol 3-beta-D-galactosyltransferase, EC 2.4.1.46
   H(+) + UDP + 1,2-diacyl-3-beta-D-galactosyl-sn-glycerol <-> 1,2-diacyl-sn-glycerol + UDP-alpha-D-galactose  (intracellular)
   Genes: MetaCyc_GHP3_1487_MONOMER

8. Digalactosyl-diacylglycerol galactohydrolase, EC 3.2.1.22
   3-[alpha-D-galactosyl-(1->6)-beta-D-galactosyl]-1,2-diacyl-sn-glycerol + H2O <-> D-galactopyranose + 1,2-diacyl-3-beta-D-galactosyl-sn-glycerol  (intracellular)
   Genes: Calla_0522 or Calla_1244 or Calla_1822